Transport, extracellular in Dermacoccus nishinomiyaensis
Subsystem of Dermacoccus_nishinomiyaensis (opencobra/cobratoolbox), a genome-scale metabolic model of Dermacoccus nishinomiyaensis. It holds 152 reactions and 78 genes.

- 1,2-Diacyl-sn-glycerol (dioctadecanoyl, n-C18:0) [extracellular space] -> 1,2-Diacyl-sn-glycerol (dioctadecanoyl, n-C18:0) [cytosol]. 1,2 diacylglycerol transport (extracellular to cytoplasm, n-C18:0), no gene assigned.
- meso-2,6-Diaminoheptanedioate [extracellular space] + proton [extracellular space] <-> meso-2,6-Diaminoheptanedioate [cytosol] + proton [cytosol]. meso-2,6-Diaminoheptanedioate transport via proton symport, reversible, no gene assigned.
- 2-Demethylmenaquinone 8 [extracellular space] + ATP [cytosol] + Water [cytosol] -> 2-Demethylmenaquinone 8 [cytosol] + ADP [cytosol] + proton [cytosol] + hydrogenphosphate [cytosol]. 2-Demethylmenaquinone 8 uptake via ABC transporter, no gene assigned.
- 2-Oxobutanoate [extracellular space] + proton [extracellular space] <-> 2-Oxobutanoate [cytosol] + proton [cytosol]. 2-Oxobutanoate transport via proton symport, reversible, no gene assigned.
- L-dopa [extracellular space] + proton [extracellular space] -> L-dopa [cytosol] + proton [cytosol]. L-Dopa transport in via proton symport, no gene assigned.
- 3-methyl-2-oxopentanoate [extracellular space] + proton [extracellular space] <-> 3-methyl-2-oxopentanoate [cytosol] + proton [cytosol]. 3-Methyl-2-oxopentanoate transport via proton symport reversible, no gene assigned.
- 4-Aminobenzoate [extracellular space] + proton [extracellular space] -> 4-Aminobenzoate [cytosol] + proton [cytosol]. 4-aminobenzoic acid transport via proton symport, no gene assigned.
- 4-hydroxybenzoate [extracellular space] + proton [extracellular space] <-> 4-hydroxybenzoate [cytosol] + proton [cytosol]. 4-Hydroxybenzoate transport via proton symport, no gene assigned.
- 5-hydroxy-L-tryptophan [extracellular space] + proton [extracellular space] -> 5-hydroxy-L-tryptophan [cytosol] + proton [cytosol]. L-Dopa transport in via proton symport, no gene assigned.
- acetaldehyde [extracellular space] <-> acetaldehyde [cytosol]. Acetaldehyde Reversible Transport, no gene assigned.
- acetate [extracellular space] <-> acetate [cytosol]. acetate transporter, no gene assigned.
- Adenine [extracellular space] + proton [extracellular space] <-> Adenine [cytosol] + proton [cytosol]. adenine transport in via proton symport, reversible, no gene assigned.
- L-alanyl-L-aspartate [extracellular space] + ATP [cytosol] + Water [cytosol] -> ADP [cytosol] + L-alanyl-L-aspartate [cytosol] + proton [cytosol] + hydrogenphosphate [cytosol]. L-alanyl-L-aspartate transport via ABC system, encoded by g.244937.CDS.1642 or g.244937.CDS.1122 or g.244937.CDS.1488 or g.244937.CDS.1882.
- L-alanyl-L-glutamine [extracellular space] + ATP [cytosol] + Water [cytosol] -> ADP [cytosol] + L-alanyl-L-glutamine [cytosol] + proton [cytosol] + hydrogenphosphate [cytosol]. L-alanyl-L-glutamine transport via ABC system, encoded by g.244937.CDS.1642 or g.244937.CDS.1122 or g.244937.CDS.1488 or g.244937.CDS.1882.
- L-alanyl-L-glutamate [extracellular space] + ATP [cytosol] + Water [cytosol] -> ADP [cytosol] + L-alanyl-L-glutamate [cytosol] + proton [cytosol] + hydrogenphosphate [cytosol]. L-alanyl-L-glutamate transport via ABC system, encoded by g.244937.CDS.1642 or g.244937.CDS.1122 or g.244937.CDS.1488 or g.244937.CDS.1882.
- L-alanylglycine [extracellular space] + ATP [cytosol] + Water [cytosol] -> ADP [cytosol] + L-alanylglycine [cytosol] + proton [cytosol] + hydrogenphosphate [cytosol]. L-alanylglycine transport via ABC system, encoded by g.244937.CDS.1642 or g.244937.CDS.1122 or g.244937.CDS.1488 or g.244937.CDS.1882.
- L-alanyl-L-histidine [extracellular space] + ATP [cytosol] + Water [cytosol] -> ADP [cytosol] + L-alanyl-L-histidine [cytosol] + proton [cytosol] + hydrogenphosphate [cytosol]. L-alanyl-L-histidine transport via ABC system, encoded by g.244937.CDS.1642 or g.244937.CDS.1122 or g.244937.CDS.1488 or g.244937.CDS.1882.
- L-alanyl-L-leucine [extracellular space] + ATP [cytosol] + Water [cytosol] -> ADP [cytosol] + L-alanyl-L-leucine [cytosol] + proton [cytosol] + hydrogenphosphate [cytosol]. L-alanyl-L-leucine transport via ABC system, encoded by g.244937.CDS.1642 or g.244937.CDS.1122 or g.244937.CDS.1488 or g.244937.CDS.1882.
- L-alanyl-L-threonine [extracellular space] + ATP [cytosol] + Water [cytosol] -> ADP [cytosol] + L-alanyl-L-threonine [cytosol] + proton [cytosol] + hydrogenphosphate [cytosol]. L-alanyl-L-threonine transport via ABC system, encoded by g.244937.CDS.1642 or g.244937.CDS.1122 or g.244937.CDS.1488 or g.244937.CDS.1882.
- L-alanine [extracellular space] + proton [extracellular space] <-> L-alanine [cytosol] + proton [cytosol]. L-Alanine Reversible Transport via Proton Symport, no gene assigned.
- Allantoin [extracellular space] + proton [extracellular space] <-> Allantoin [cytosol] + proton [cytosol]. Allatoin transport in via proton symport, encoded by g.244937.CDS.2301.
- L-asparagine [extracellular space] + proton [extracellular space] <-> L-asparagine [cytosol] + proton [cytosol]. L-asparagine reversible transport via proton symport, no gene assigned.
- arsenite [extracellular space] <-> arsenite [cytosol]. arsenite transport via diffusion, encoded by g.244937.CDS.1761 or g.244937.CDS.875.
- arsenate [extracellular space] <-> arsenate [cytosol]. Arsenate transport via permease, encoded by g.244937.CDS.1761 or g.244937.CDS.875.
- L-aspartate(1-) [extracellular space] + proton [extracellular space] <-> L-aspartate(1-) [cytosol] + proton [cytosol]. L-aspartate reversible transport via proton symport, no gene assigned.
- ATP [cytosol] + butanesulfonate [extracellular space] + Water [cytosol] -> ADP [cytosol] + butanesulfonate [cytosol] + proton [cytosol] + hydrogenphosphate [cytosol]. butanesulfonate transport via ABC system, encoded by g.244937.CDS.1432 and unknown gene and g.244937.CDS.1128.
- calcium(2+) [extracellular space] + proton [cytosol] -> calcium(2+) [cytosol] + proton [extracellular space]. Calcium transport via proton antiport, irreversible, encoded by g.244937.CDS.1517.
- ATP [cytosol] + Cadmium [cytosol] + Water [cytosol] -> ADP [cytosol] + Cadmium [extracellular space] + proton [cytosol] + hydrogenphosphate [cytosol]. cadmium transport out via ABC system (EC 3.6.3.3, 3.6.3.46), encoded by g.244937.CDS.157 or g.244937.CDS.826 or g.244937.CDS.352 or g.244937.CDS.228.
- Cadmium [cytosol] + proton [extracellular space] + potassium [extracellular space] <-> Cadmium [extracellular space] + proton [cytosol] + potassium [cytosol]. cadmium transport out via antiport, reversible, encoded by g.244937.CDS.1975 or g.244937.CDS.446.
- proton [extracellular space] + potassium [cytosol] <-> proton [cytosol] + potassium [extracellular space]. potassium proton antiporter, encoded by g.244937.CDS.959 or g.244937.CDS.1540.
- ATP [cytosol] + Water [cytosol] + potassium [extracellular space] -> ADP [cytosol] + proton [extracellular space] + potassium [cytosol] + hydrogenphosphate [cytosol]. H+/K+ Gastric/Non-Gastric P-ATPase And ABC ATPase (EC 3.6.3.10, 3.6.3.12), encoded by g.244937.CDS.2730 or g.244937.CDS.2292 or g.244937.CDS.2564.
- proton [extracellular space] + potassium [extracellular space] + Zinc [cytosol] <-> proton [cytosol] + potassium [cytosol] + Zinc [extracellular space]. Zinc transport out via antiport, encoded by g.244937.CDS.1975 or g.244937.CDS.446.
- ATP [cytosol] + Water [cytosol] + Zinc [extracellular space] -> ADP [cytosol] + proton [cytosol] + hydrogenphosphate [cytosol] + Zinc [cytosol]. zinc transport via ABC system (EC 3.6.3.5), encoded by g.244937.CDS.1265 and g.244937.CDS.1116 and g.244937.CDS.1362.
- ATP [cytosol] + L-cysteinylglycine [extracellular space] + Water [cytosol] -> ADP [cytosol] + L-cysteinylglycine [cytosol] + proton [cytosol] + hydrogenphosphate [cytosol]. L-cysteinylglycine transport via ABC system, encoded by g.244937.CDS.1642 or g.244937.CDS.1122 or g.244937.CDS.1488 or g.244937.CDS.1882.
- Choline [extracellular space] + proton [extracellular space] <-> Choline [cytosol] + proton [cytosol]. choline transport via proton symport, reversible, encoded by g.244937.CDS.1409 or g.244937.CDS.1303.
- carbon dioxide [extracellular space] <-> carbon dioxide [cytosol]. CO2 Transporter via Diffusion, encoded by unknown gene.
- Co2+ [cytosol] <-> Co2+ [extracellular space]. cobalt transport in/out via permease (no H+), encoded by g.244937.CDS.2457 or g.244937.CDS.1739 or g.244937.CDS.712.
- cytosine [extracellular space] + proton [extracellular space] <-> cytosine [cytosol] + proton [cytosol]. cytosine transport inout via proton symporter, encoded by g.244937.CDS.2301.
- L-cysteine [extracellular space] + proton [extracellular space] <-> L-cysteine [cytosol] + proton [cytosol]. L-cysteine reversible transport via proton symport, no gene assigned.
- Cytidine [extracellular space] + proton [extracellular space] <-> Cytidine [cytosol] + proton [cytosol]. Cytidine Transport in via Proton Symport, Reversible, no gene assigned.
- 2-deoxyadenosine [extracellular space] + proton [extracellular space] <-> 2-deoxyadenosine [cytosol] + proton [cytosol]. deoxyadenosine transport in via proton symport reversible, no gene assigned.
- D-alanine [extracellular space] + proton [extracellular space] <-> D-alanine [cytosol] + proton [cytosol]. D-Alanine Transport via Proton Symport, encoded by (g.244937.CDS.1388 or g.244937.CDS.2154) or ((g.244937.CDS.1388 or g.244937.CDS.2154) and unknown gene).
- Deoxycytidine [extracellular space] + proton [extracellular space] <-> Deoxycytidine [cytosol] + proton [cytosol]. deoxycytidine transport in via proton symport reversible, no gene assigned.
- dopaminium(1+) [cytosol] + proton [cytosol] -> dopaminium(1+) [extracellular space] + proton [extracellular space]. Dopamine transport out via proton symport, no gene assigned.
- proton [extracellular space] + D-serine [extracellular space] <-> proton [cytosol] + D-serine [cytosol]. d_Serine transport via proton symport, encoded by g.244937.CDS.1388 or g.244937.CDS.2154.
- ATP [cytosol] + ethanesulfonate [extracellular space] + Water [cytosol] -> ADP [cytosol] + ethanesulfonate [cytosol] + proton [cytosol] + hydrogenphosphate [cytosol]. ethanesulfonate transport via ABC system, encoded by g.244937.CDS.1128 and g.244937.CDS.1432 and unknown gene.
- ATP [cytosol] + Fe2+ [extracellular space] + Water [cytosol] -> ADP [cytosol] + Fe2+ [cytosol] + proton [cytosol] + hydrogenphosphate [cytosol]. iron (II) transport via ABC system, encoded by g.244937.CDS.1553.
- ATP [cytosol] + Fe3+ [extracellular space] + Water [cytosol] -> ADP [cytosol] + Fe3+ [cytosol] + proton [cytosol] + hydrogenphosphate [cytosol]. iron (III) transport via ABC system (EC 3.6.3.30), encoded by unknown gene.
- Fe3+ [extracellular space] -> Fe3+ [cytosol]. iron III transport, encoded by g.244937.CDS.1405 and g.244937.CDS.1096.
- Folate [extracellular space] + proton [extracellular space] <-> Folate [cytosol] + proton [cytosol]. Folate transport via proton simport, encoded by unknown gene.
- Formate [extracellular space] + proton [extracellular space] <-> Formate [cytosol] + proton [cytosol]. formate transport in via proton symport, encoded by g.244937.CDS.1743.
- ATP [cytosol] + D-Galactose [extracellular space] + Water [cytosol] -> ADP [cytosol] + D-Galactose [cytosol] + proton [cytosol] + hydrogenphosphate [cytosol]. D-galactose transport via ABC system (EC 3.6.3.17), no gene assigned.
- glycolaldehyde [extracellular space] <-> glycolaldehyde [cytosol]. Glycoaldehydye reversible transport, no gene assigned.
- ATP [cytosol] + D-glucose [extracellular space] + Water [cytosol] -> ADP [cytosol] + D-glucose [cytosol] + proton [cytosol] + hydrogenphosphate [cytosol]. D-glucose transport via ABC system (EC 3.6.3.17), no gene assigned.
- L-glutamine [extracellular space] + proton [extracellular space] <-> L-glutamine [cytosol] + proton [cytosol]. L-glutamine reversible transport via proton symport, no gene assigned.
- L-glutamate(1-) [extracellular space] + proton [extracellular space] <-> L-glutamate(1-) [cytosol] + proton [cytosol]. L-glutamate transport via proton symport, reversible, no gene assigned.
- ATP [cytosol] + Glycyl-L-asparagine [extracellular space] + Water [cytosol] -> ADP [cytosol] + Glycyl-L-asparagine [cytosol] + proton [cytosol] + hydrogenphosphate [cytosol]. Glycyl-L-asparagine transport via ABC system, encoded by g.244937.CDS.1642 or g.244937.CDS.1122 or g.244937.CDS.1488 or g.244937.CDS.1882.
- ATP [cytosol] + Glycyl-L-aspartate [extracellular space] + Water [cytosol] -> ADP [cytosol] + Glycyl-L-aspartate [cytosol] + proton [cytosol] + hydrogenphosphate [cytosol]. Glycyl-L-aspartate transport via ABC system, encoded by g.244937.CDS.1642 or g.244937.CDS.1122 or g.244937.CDS.1488 or g.244937.CDS.1882.
- ATP [cytosol] + glycine betaine [extracellular space] + Water [cytosol] -> ADP [cytosol] + glycine betaine [cytosol] + proton [cytosol] + hydrogenphosphate [cytosol]. Glycine betaine transport via ABC system, encoded by g.244937.CDS.2658.
- ATP [cytosol] + Glycerol 3-phosphate [extracellular space] + Water [cytosol] -> ADP [cytosol] + Glycerol 3-phosphate [cytosol] + proton [cytosol] + hydrogenphosphate [cytosol]. sn-Glycerol 3-phosphate transport via ABC system (EC 3.6.3.20), encoded by (g.244937.CDS.1169 or g.244937.CDS.2464) or g.244937.CDS.1618 or g.244937.CDS.1499 or g.244937.CDS.1865.
- ATP [cytosol] + Gly-Cys [extracellular space] + Water [cytosol] -> ADP [cytosol] + Gly-Cys [cytosol] + proton [cytosol] + hydrogenphosphate [cytosol]. Gly-Cys ABC transporter, encoded by g.244937.CDS.1642 or g.244937.CDS.1122 or g.244937.CDS.1488 or g.244937.CDS.1882.
- Glycerol [cytosol] <-> Glycerol [extracellular space]. Glycerol Transport via Channel, encoded by g.244937.CDS.872.
- ATP [cytosol] + Glycyl-L-glutamine [extracellular space] + Water [cytosol] -> ADP [cytosol] + Glycyl-L-glutamine [cytosol] + proton [cytosol] + hydrogenphosphate [cytosol]. Glycyl-L-glutamine transport via ABC system, encoded by g.244937.CDS.1642 or g.244937.CDS.1122 or g.244937.CDS.1488 or g.244937.CDS.1882.
- ATP [cytosol] + Glycyl-L-glutamate [extracellular space] + Water [cytosol] -> ADP [cytosol] + Glycyl-L-glutamate [cytosol] + proton [cytosol] + hydrogenphosphate [cytosol]. Glycyl-L-glutamate transport via ABC system, encoded by g.244937.CDS.1642 or g.244937.CDS.1122 or g.244937.CDS.1488 or g.244937.CDS.1882.
- Glycylleucine [extracellular space] + proton [extracellular space] -> Glycylleucine [cytosol] + proton [cytosol]. Transport of Glycylleucine by the Apical Pept1 Amino Acid Transporters, encoded by g.244937.CDS.1642 or g.244937.CDS.1122 or g.244937.CDS.1488 or g.244937.CDS.1882.
- ATP [cytosol] + Glycyl-L-methionine [extracellular space] + Water [cytosol] -> ADP [cytosol] + Glycyl-L-methionine [cytosol] + proton [cytosol] + hydrogenphosphate [cytosol]. Glycyl-L-methionine transport via ABC system, encoded by g.244937.CDS.1642 or g.244937.CDS.1122 or g.244937.CDS.1488 or g.244937.CDS.1882.
- ATP [cytosol] + Glycylphenylalanine [extracellular space] + Water [cytosol] -> ADP [cytosol] + Glycylphenylalanine [cytosol] + proton [cytosol] + hydrogenphosphate [cytosol]. Glycyl-L-phenylalanine transport via ABC system, encoded by g.244937.CDS.1642 or g.244937.CDS.1122 or g.244937.CDS.1488 or g.244937.CDS.1882.
- ATP [cytosol] + Glycylproline [extracellular space] + Water [cytosol] -> ADP [cytosol] + Glycylproline [cytosol] + proton [cytosol] + hydrogenphosphate [cytosol]. Glycyl-L-proline transport via ABC system, encoded by g.244937.CDS.1642 or g.244937.CDS.1122 or g.244937.CDS.1488 or g.244937.CDS.1882.
- ATP [cytosol] + Glycyl-L-tyrosine [extracellular space] + Water [cytosol] -> ADP [cytosol] + Glycyl-L-tyrosine [cytosol] + proton [cytosol] + hydrogenphosphate [cytosol]. Glycyl-L-tyrosine transport via ABC system, encoded by g.244937.CDS.1642 or g.244937.CDS.1122 or g.244937.CDS.1488 or g.244937.CDS.1882.
- Glycine [extracellular space] + proton [extracellular space] <-> Glycine [cytosol] + proton [cytosol]. Glycine Reversible Transport via Proton Symport, encoded by g.244937.CDS.2154 or g.244937.CDS.1388.
- Reduced glutathione [extracellular space] -> Reduced glutathione [cytosol]. glutathione transport, no gene assigned.
- Guanine [extracellular space] <-> Guanine [cytosol]. Transport of Guanine, no gene assigned.
- Guanine [extracellular space] + proton [extracellular space] -> Guanine [cytosol] + proton [cytosol]. guanine transport in via proton symport, no gene assigned.
- Water [extracellular space] <-> Water [cytosol]. H2O Transport via Diffusion, encoded by unknown gene.
- Hydrogen sulfide [extracellular space] <-> Hydrogen sulfide [cytosol]. h2s transport (diffusion), no gene assigned.
- ATP [cytosol] + Water [cytosol] + Protoheme [extracellular space] -> ADP [cytosol] + proton [cytosol] + Protoheme [cytosol] + hydrogenphosphate [cytosol]. Heme transport via ABC system (EC 3.6.3.41), no gene assigned.
- ATP [cytosol] + Water [cytosol] + hexanesulfonate [extracellular space] -> ADP [cytosol] + proton [cytosol] + hexanesulfonate [cytosol] + hydrogenphosphate [cytosol]. hexanesulfonate transport via ABC system, encoded by unknown gene and g.244937.CDS.1432 and g.244937.CDS.1128.
- ATP [cytosol] + Water [cytosol] + Hg2+ [cytosol] -> ADP [cytosol] + proton [cytosol] + Hg2+ [extracellular space] + hydrogenphosphate [cytosol]. Mercury (Hg+2) ABC transporter, encoded by g.244937.CDS.157 or g.244937.CDS.826 or g.244937.CDS.352 or g.244937.CDS.228.
- proton [cytosol] + histamium [cytosol] -> proton [extracellular space] + histamium [extracellular space]. Histamine transport out via proton symport, no gene assigned.
- ATP [cytosol] + Water [cytosol] + L-histidine [extracellular space] -> ADP [cytosol] + proton [cytosol] + L-histidine [cytosol] + hydrogenphosphate [cytosol]. L-histidine transport via ABC system (EC 3.6.3.21), encoded by g.244937.CDS.2280.
- Hypoxanthine [extracellular space] -> Hypoxanthine [cytosol]. Hypoxanthine transport irreversible, encoded by g.244937.CDS.647.
- proton [extracellular space] + L-isoleucine [extracellular space] <-> proton [cytosol] + L-isoleucine [cytosol]. L-isoleucine reversible transport via proton symport, encoded by g.244937.CDS.523.
- proton [extracellular space] + indole-3-acetate [extracellular space] <-> proton [cytosol] + indole-3-acetate [cytosol]. Indole-3-acetate transport in via proton symport reversible, no gene assigned.
- Inosine [extracellular space] <-> Inosine [cytosol]. Transport of Inosine (Diffusion), no gene assigned.
- ATP [cytosol] + Water [cytosol] + Isethionic acid [extracellular space] -> ADP [cytosol] + proton [cytosol] + Isethionic acid [cytosol] + hydrogenphosphate [cytosol]. isethionate transport via ABC system, encoded by g.244937.CDS.1432 and unknown gene and g.244937.CDS.1128.
- L-cysteate(1-) [extracellular space] + ATP [cytosol] + Water [cytosol] -> L-cysteate(1-) [cytosol] + ADP [cytosol] + proton [cytosol] + hydrogenphosphate [cytosol]. L-cysteate transport via ABC system, encoded by g.244937.CDS.1432 and unknown gene and g.244937.CDS.1128.
- proton [extracellular space] + L-leucine [extracellular space] <-> proton [cytosol] + L-leucine [cytosol]. L-leucine reversible transport via proton symport, encoded by g.244937.CDS.523.
- proton [extracellular space] + (S)-lactate [extracellular space] <-> proton [cytosol] + (S)-lactate [cytosol]. L-Lactate Reversible Transport via Proton Symport, encoded by g.244937.CDS.2428.
- ATP [cytosol] + Water [cytosol] + Maltohexaose [extracellular space] -> ADP [cytosol] + proton [cytosol] + Maltohexaose [cytosol] + hydrogenphosphate [cytosol]. maltohexaose transport via ABC system, encoded by (g.244937.CDS.2394 or g.244937.CDS.617) or (g.244937.CDS.2022 or g.244937.CDS.713) or g.244937.CDS.824 or g.244937.CDS.2365.
- ATP [cytosol] + Water [cytosol] + maltotriose [extracellular space] -> ADP [cytosol] + proton [cytosol] + maltotriose [cytosol] + hydrogenphosphate [cytosol]. Maltotriose transport via ABC system (EC 3.6.3), encoded by (g.244937.CDS.2022 or g.244937.CDS.713) and (g.244937.CDS.617 or g.244937.CDS.2394) and g.244937.CDS.2365 and g.244937.CDS.824.
- ATP [cytosol] + Water [cytosol] + Maltose [extracellular space] -> ADP [cytosol] + proton [cytosol] + Maltose [cytosol] + hydrogenphosphate [cytosol]. maltose transport via ABC system (EC 3.6.3.19), encoded by g.244937.CDS.824 or ((g.244937.CDS.713 or g.244937.CDS.2022) and (g.244937.CDS.617 or g.244937.CDS.2394) and g.244937.CDS.2365).
- ATP [cytosol] + Water [cytosol] + L-methionyl-L-alanine [extracellular space] -> ADP [cytosol] + proton [cytosol] + L-methionyl-L-alanine [cytosol] + hydrogenphosphate [cytosol]. L-methionyl-L-alanine transport via ABC system, encoded by g.244937.CDS.1642 or g.244937.CDS.1122 or g.244937.CDS.1488 or g.244937.CDS.1882.
- ATP [cytosol] + Water [cytosol] + D-Methionine [extracellular space] -> ADP [cytosol] + proton [cytosol] + D-Methionine [cytosol] + hydrogenphosphate [cytosol]. D-methionine transport via ABC system, encoded by g.244937.CDS.2324 and g.244937.CDS.2312 and unknown gene.
- ATP [cytosol] + Water [cytosol] + L-Methionine Sulfoxide [extracellular space] -> ADP [cytosol] + proton [cytosol] + L-Methionine Sulfoxide [cytosol] + hydrogenphosphate [cytosol]. L-methionine S-oxide transport via ABC system, encoded by unknown gene and g.244937.CDS.2324 and g.244937.CDS.2312.
- L-Methionine Sulfoxide + Reduced thioredoxin <-> Water + L-methionine + Oxidized thioredoxin in the cytosol. L-methionine-S-oxide reductase, reversible, encoded by g.244937.CDS.2065.
- proton [extracellular space] + L-methionine [extracellular space] <-> proton [cytosol] + L-methionine [cytosol]. L-methionine reversible transport via proton symport, no gene assigned.
- ATP [cytosol] + Water [cytosol] + L-methionine-R-sulfoxide [extracellular space] -> ADP [cytosol] + proton [cytosol] + L-methionine-R-sulfoxide [cytosol] + hydrogenphosphate [cytosol]. L-methionine R-oxide transport via ABC system, encoded by unknown gene and g.244937.CDS.2324 and g.244937.CDS.2312.
- ATP [cytosol] + Water [cytosol] + L-methionine [extracellular space] -> ADP [cytosol] + proton [cytosol] + L-methionine [cytosol] + hydrogenphosphate [cytosol]. L-methionine transport via ABC system, encoded by unknown gene and g.244937.CDS.2312 and g.244937.CDS.2324.
- Menaquinone 8 [cytosol] <-> Menaquinone 8 [extracellular space]. Menaquinone Secretion/ Uptake (Menaquinone 8), no gene assigned.
- proton [extracellular space] + Mn2+ [extracellular space] -> proton [cytosol] + Mn2+ [cytosol]. manganese transport in via proton symport, encoded by unknown gene.
- ATP [cytosol] + Water [cytosol] + 3-(n-Morpholino)Propanesulfonic Acid [extracellular space] -> ADP [cytosol] + proton [cytosol] + 3-(n-Morpholino)Propanesulfonic Acid [cytosol] + hydrogenphosphate [cytosol]. MOPS transport via ABC system, encoded by g.244937.CDS.1128 and g.244937.CDS.1432 and unknown gene.
- ATP [cytosol] + Water [cytosol] + methanesulfonate [extracellular space] -> ADP [cytosol] + proton [cytosol] + methanesulfonate [cytosol] + hydrogenphosphate [cytosol]. methanesulfonate transport via ABC system (periplasm), encoded by unknown gene and g.244937.CDS.1432 and g.244937.CDS.1128.
- proton [cytosol] + Nicotinate [cytosol] <-> proton [extracellular space] + Nicotinate [extracellular space]. Nicotinic acid transport by proton symport reversible, no gene assigned.
- proton [extracellular space] + Sodium [cytosol] <-> proton [cytosol] + Sodium [extracellular space]. Sodium Proton Antiporter (H:Na Is 1:1), encoded by g.244937.CDS.2139 or (g.244937.CDS.234 or g.244937.CDS.2761) or (unknown gene and (g.244937.CDS.234 or g.244937.CDS.2761)).
- Ammonium [extracellular space] <-> Ammonium [cytosol]. Transport of Ammonium ion, encoded by g.244937.CDS.1119.
- ATP [cytosol] + Water [cytosol] + nickel [extracellular space] -> ADP [cytosol] + proton [cytosol] + nickel [cytosol] + hydrogenphosphate [cytosol]. nickel transport via ABC system (EC 3.6.3.24), encoded by g.244937.CDS.1447.
- proton [extracellular space] + Nitrite [extracellular space] <-> proton [cytosol] + Nitrite [cytosol]. nitrite transport in via proton symport, reversible, encoded by g.244937.CDS.842.
- proton [extracellular space] + Nitrate [extracellular space] -> proton [cytosol] + Nitrate [cytosol]. nitrate transport in via proton symport, encoded by g.244937.CDS.842.
- O2 [extracellular space] <-> O2 [cytosol]. O2 Transport (Diffusion), encoded by unknown gene.
- octadecenoate (n-C18:1) [extracellular space] <-> octadecenoate (n-C18:1) [cytosol]. Fatty Acid Transport via Diffusion, no gene assigned.
- proton [extracellular space] + Ornithine [extracellular space] <-> proton [cytosol] + Ornithine [cytosol]. orntithine reversible transport in via proton symport, no gene assigned.
- ATP [cytosol] + Water [cytosol] + Lead [cytosol] -> ADP [cytosol] + proton [cytosol] + Lead [extracellular space] + hydrogenphosphate [cytosol]. Lead (Pb+2) ABC transporter, encoded by g.244937.CDS.157 or g.244937.CDS.826 or g.244937.CDS.352 or g.244937.CDS.228.
- proton [extracellular space] + L-phenylalanine [extracellular space] <-> proton [cytosol] + L-phenylalanine [cytosol]. L-phenylalanine reversible transport via proton symport, encoded by (g.244937.CDS.2618 or g.244937.CDS.2189) and unknown gene.
- ATP [cytosol] + Water [cytosol] + hydrogenphosphate [extracellular space] -> ADP [cytosol] + proton [cytosol] + 2 hydrogenphosphate [cytosol]. phosphate transport via ABC system (EC 3.6.3.27), encoded by g.244937.CDS.2606 and g.244937.CDS.2815 and g.244937.CDS.2524 and g.244937.CDS.2725.
- proton [extracellular space] + hydrogenphosphate [extracellular space] <-> proton [cytosol] + hydrogenphosphate [cytosol]. Transport of Orthophosphate, encoded by g.244937.CDS.1475.
- proton [cytosol] + Diphosphate [cytosol] -> proton [extracellular space] + Diphosphate [extracellular space]. Diphosphate export via proton symport, encoded by g.244937.CDS.1475.
- L-proline [extracellular space] <-> L-proline [cytosol]. Transport of Proline via Pat4, encoded by g.244937.CDS.2801 or g.244937.CDS.694 or g.244937.CDS.2822 or g.244937.CDS.139.
- ATP [cytosol] + Water [cytosol] + L-proline [extracellular space] -> ADP [cytosol] + proton [cytosol] + hydrogenphosphate [cytosol] + L-proline [cytosol]. L-proline transport via ABC system, encoded by g.244937.CDS.2658.
- proton [extracellular space] + L-proline [extracellular space] -> proton [cytosol] + L-proline [cytosol]. L proline transport in via proton symport, encoded by g.244937.CDS.2801 or g.244937.CDS.694 or g.244937.CDS.139 or g.244937.CDS.2822.
- ATP [cytosol] + Water [cytosol] + Pyridoxamine [extracellular space] -> ADP [cytosol] + proton [cytosol] + hydrogenphosphate [cytosol] + Pyridoxamine [cytosol]. Pyridoxamine transport via ECF transporter, no gene assigned.
- ATP [cytosol] + Water [cytosol] + Pyridoxine [extracellular space] -> ADP [cytosol] + proton [cytosol] + hydrogenphosphate [cytosol] + Pyridoxine [cytosol]. Pyridoxine transport via ECF transporter, no gene assigned.
- ATP [cytosol] + Water [cytosol] + Pyridoxal [extracellular space] -> ADP [cytosol] + proton [cytosol] + hydrogenphosphate [cytosol] + Pyridoxal [cytosol]. Pyridoxal transport via ECF transporter, no gene assigned.
- ATP [cytosol] + Water [cytosol] + Ubiquinone-8 [extracellular space] -> ADP [cytosol] + proton [cytosol] + hydrogenphosphate [cytosol] + Ubiquinone-8 [cytosol]. Ubiquinone-8 uptake via ABC transporter, no gene assigned.
- proton [extracellular space] + L-serine [extracellular space] <-> proton [cytosol] + L-serine [cytosol]. L-serine reversible transport via proton symport, encoded by g.244937.CDS.1388 or g.244937.CDS.2154.
- ATP [cytosol] + Water [cytosol] + Siroheme [extracellular space] -> ADP [cytosol] + proton [cytosol] + hydrogenphosphate [cytosol] + Siroheme [cytosol]. Siroheme transport via ABC system, no gene assigned.
- proton [extracellular space] + sulfate [extracellular space] <-> proton [cytosol] + sulfate [cytosol]. sulfate transport in via proton symport, no gene assigned.
- ATP [cytosol] + Water [cytosol] + Spermidine [extracellular space] -> ADP [cytosol] + proton [cytosol] + hydrogenphosphate [cytosol] + Spermidine [cytosol]. spermidine transport via ABC system (EC 3.6.3.31), encoded by unknown gene.
- proton [cytosol] + serotonin(1+) [cytosol] -> proton [extracellular space] + serotonin(1+) [extracellular space]. Dopamine transport out via proton symport, no gene assigned.
- proton [extracellular space] + Succinate [extracellular space] <-> proton [cytosol] + Succinate [cytosol]. succinate transport via proton symport, no gene assigned.
- ATP [cytosol] + Water [cytosol] + sulfoacetate [extracellular space] -> ADP [cytosol] + proton [cytosol] + hydrogenphosphate [cytosol] + sulfoacetate [cytosol]. sulfoacetate transport via ABC system, encoded by unknown gene and g.244937.CDS.1432 and g.244937.CDS.1128.
- ATP [cytosol] + Water [cytosol] + Taurine [extracellular space] -> ADP [cytosol] + proton [cytosol] + hydrogenphosphate [cytosol] + Taurine [cytosol]. taurine transport via ABC system (EC 3.6.3.36), encoded by g.244937.CDS.1432 and unknown gene and g.244937.CDS.1128.
- proton [extracellular space] + Thymidine [extracellular space] <-> proton [cytosol] + Thymidine [cytosol]. Thymidine Transport in via Proton Symport Reversible, no gene assigned.
- ATP [cytosol] + Water [cytosol] + Thiamin [extracellular space] -> ADP [cytosol] + proton [cytosol] + hydrogenphosphate [cytosol] + Thiamin [cytosol]. thiamine transport via ABC system, encoded by g.244937.CDS.197 and g.244937.CDS.895 and g.244937.CDS.485.
- proton [cytosol] + Thiamin [extracellular space] <-> proton [extracellular space] + Thiamin [cytosol]. Thiamine Transport in via Proton Antiport, encoded by g.244937.CDS.2301.
- proton [extracellular space] + L-threonine [extracellular space] <-> proton [cytosol] + L-threonine [cytosol]. L-threonine reversible transport via proton symport, no gene assigned.
- proton [extracellular space] + L-tryptophan [extracellular space] <-> proton [cytosol] + L-tryptophan [cytosol]. L-tryptophan reversible transport via proton symport, encoded by g.244937.CDS.2189 or g.244937.CDS.2618.
- proton [cytosol] + tryptaminium [cytosol] -> proton [extracellular space] + tryptaminium [extracellular space]. Tryptamine transport out via proton symport, no gene assigned.
- proton [extracellular space] + tyraminium [extracellular space] <-> proton [cytosol] + tyraminium [cytosol]. Tyramine transport in via proton symport reversible, no gene assigned.
- proton [extracellular space] + L-tyrosine [extracellular space] <-> proton [cytosol] + L-tyrosine [cytosol]. L-tyrosine reversible transport via proton symport, encoded by g.244937.CDS.2189 or g.244937.CDS.2618.
- proton [extracellular space] + uracil [extracellular space] -> proton [cytosol] + uracil [cytosol]. uracil transport in via proton symport, encoded by g.244937.CDS.2301 or g.244937.CDS.1883.
- proton [extracellular space] + Uridine [extracellular space] <-> proton [cytosol] + Uridine [cytosol]. Uridine Transport in via Proton Symport Reversible, no gene assigned.
- proton [extracellular space] + L-valine [extracellular space] <-> proton [cytosol] + L-valine [cytosol]. L-valine reversible transport via proton symport, encoded by g.244937.CDS.523.
- Chloride [extracellular space] <-> Chloride [cytosol]. Major Facilitator(MFS) TCDB:2.A.1.14.6, encoded by unknown gene.
- ATP [cytosol] + Cu2+ [extracellular space] + Water [cytosol] -> ADP [cytosol] + Cu2+ [cytosol] + proton [cytosol] + hydrogenphosphate [cytosol]. Copper transport via ABC system (EC 3.6.3.4), encoded by g.244937.CDS.157 or g.244937.CDS.228 or g.244937.CDS.352 or g.244937.CDS.826.
- ATP [cytosol] + Cu2+ [cytosol] + Water [cytosol] -> ADP [cytosol] + Cu2+ [extracellular space] + proton [cytosol] + hydrogenphosphate [cytosol]. Copper export via ATPase (EC 3.6.3, 3.6.3.4), encoded by g.244937.CDS.157 or g.244937.CDS.826 or g.244937.CDS.352 or g.244937.CDS.228.
- proton [extracellular space] + L-lysinium(1+) [extracellular space] <-> proton [cytosol] + L-lysinium(1+) [cytosol]. L-lysine reversible transport via proton symport, encoded by g.244937.CDS.24.
- proton [extracellular space] + L-lysinium(1+) [cytosol] -> proton [cytosol] + L-lysinium(1+) [extracellular space]. L-lysine transport out via proton antiport (cytoplasm to extracellular), encoded by g.244937.CDS.2803.
- ATP [cytosol] + Water [cytosol] + magnesium [extracellular space] -> ADP [cytosol] + proton [cytosol] + magnesium [cytosol] + hydrogenphosphate [cytosol]. magnesium transport via ABC system (EC 3.6.3.2), encoded by unknown gene.
- magnesium [cytosol] <-> magnesium [extracellular space]. magnesium transport in/out via permease (no H+), encoded by g.244937.CDS.712 or g.244937.CDS.1739 or g.244937.CDS.2457.
- propionate [cytosol] -> propionate [extracellular space]. propionate transporter, irreversible, no gene assigned.
- proton [extracellular space] + propionate [extracellular space] -> proton [cytosol] + propionate [cytosol]. propionate transport in via proton symport irreversible, no gene assigned.
- proton [cytosol] + propionate [cytosol] <-> proton [extracellular space] + propionate [extracellular space]. Propionate transport via proton symport reversible, no gene assigned.